Phenylobacterium-zucineum (paromita98/RECONSTRUCTION-OF-GENOME-SCALE-METABOLIC-MODEL): phosphatidylinositol biosynthesis I (bacteria)
Organism: Phenylobacterium zucineum
4 reactions and 1 gene.

1. 1D-myo-inositol-3-phosphate lyase (isomerizing) (rxn05072_c0), EC 5.5.1.4
   D-glucose-6-phosphate <-> Inositol 3-phosphate  (cytosol)
   Genes: NC_011144_1_2343331_2344407
   KEGG R07324; MetaNetX MNXR101575

2. 1D-myo-inositol-3-phosphate lyase (isomerizing) (rxn15668_c0), EC 5.5.1.4
   6-O-phosphonato-alpha-D-glucopyranose <-> Inositol 3-phosphate  (cytosol)
   Genes: NC_011144_1_2343331_2344407

3. 1D-myo-inositol-3-phosphate lyase (isomerizing) (rxn15669_c0), EC 5.5.1.4
   beta-D-Glucose 6-phosphate <-> Inositol 3-phosphate  (cytosol)
   Genes: NC_011144_1_2343331_2344407

4. myo-Inositol Synthesis (rxn33927_c0), EC 5.5.1.4
   H2O + D-glucose-6-phosphate -> Phosphate + L-Inositol  (cytosol)
   Genes: NC_011144_1_2343331_2344407